GDP-glucose biosynthesis in an organism or community that the file does not name
Subsystem of GCA_010120595.1 (dienerlab/2026_strain_course), a genome-scale metabolic model of an organism or community that the file does not name. It holds 42 reactions and 3 genes.

reaction | equation | compartment | EC | gene rule | PMID
rxn00216_c0: ATP:D-glucose 6-phosphotransferase | ATP + D-Glucose → H+ + ADP + D-glucose-6-phosphate | cytosol | 2.7.1.1, 2.7.1.2 | CP038020_1_1316 | -
rxn00704_c0: alpha-D-Glucose 1-phosphate 1,6-phosphomutase | Glucose-1-phosphate ⇌ D-glucose-6-phosphate | cytosol | 5.4.2.2 | CP038020_1_1358 | -
rxn00518_c0: ITP:D-glucose 6-phosphotransferase | D-Glucose + ITP → H+ + D-glucose-6-phosphate + IDP | cytosol | 2.7.1.1, 2.7.1.2 | CP038020_1_1316 | -
rxn00547_c0: ATP:D-fructose 6-phosphotransferase | ATP + D-Fructose → H+ + ADP + D-fructose-6-phosphate | cytosol | 2.7.1.1, 2.7.1.2 | CP038020_1_1316 | -
rxn00635_c0: ITP:D-fructose 6-phosphotransferase | ITP + D-Fructose → H+ + IDP + D-fructose-6-phosphate | cytosol | 2.7.1.1, 2.7.1.2 | CP038020_1_1316 | -
rxn00778_c0: D-Ribose 1,5-phosphomutase | Ribose 1-phosphate ⇌ ribose-5-phosphate | cytosol | 5.4.2.7 | CP038020_1_1358 or CP038020_1_1655 | -
rxn00841_c0: dATP:D-glucose 6-phosphotransferase | D-Glucose + dATP → H+ + D-glucose-6-phosphate + dADP | cytosol | 2.7.1.1, 2.7.1.2 | CP038020_1_1316 | -
rxn00842_c0: dATP:D-fructose 6-phosphotransferase | D-Fructose + dATP → H+ + D-fructose-6-phosphate + dADP | cytosol | 2.7.1.1, 2.7.1.2 | CP038020_1_1316 | -
rxn00975_c0: ATP:D-mannose 6-phosphotransferase | ATP + D-Mannose → H+ + ADP + D-mannose-6-phosphate | cytosol | 2.7.1.1, 2.7.1.2 | CP038020_1_1316 | -
rxn00976_c0: ITP:D-mannose 6-phosphotransferase | ITP + D-Mannose → H+ + IDP + D-mannose-6-phosphate | cytosol | 2.7.1.1, 2.7.1.2 | CP038020_1_1316 | -
rxn00978_c0: dATP:D-mannose 6-phosphotransferase | dATP + D-Mannose → H+ + D-mannose-6-phosphate + dADP | cytosol | 2.7.1.1, 2.7.1.2 | CP038020_1_1316 | -
rxn01169_c0: ATP:beta-D-glucose 6-phosphotransferase | beta-D-Glucose + ATP → H+ + ADP + beta-D-Glucose 6-phosphate | cytosol | 2.7.1.1, 2.7.1.2 | CP038020_1_1316 | -
rxn12204_c0: alpha-D-glucose 1,6-phosphomutase | Glucose-1-phosphate ⇌ beta-D-Glucose 6-phosphate | cytosol | 5.4.2.2 | CP038020_1_1358 | -
rxn01439_c0: ATP:D-glucosamine 6-phosphotransferase | ATP + GLUM → H+ + ADP + D-Glucosamine phosphate | cytosol | 2.7.1.1, 2.7.1.2 | CP038020_1_1316 | -
rxn01442_c0: ITP:D-glucosamine 6-phosphotransferase | ITP + GLUM → H+ + IDP + D-Glucosamine phosphate | cytosol | 2.7.1.1, 2.7.1.2 | CP038020_1_1316 | -
rxn01443_c0: dATP:D-glucosamine 6-phosphotransferase | dATP + GLUM → H+ + D-Glucosamine phosphate + dADP | cytosol | 2.7.1.1, 2.7.1.2 | CP038020_1_1316 | -
rxn02042_c0: ATP:D-hexose 6-phosphotransferase | ATP + D-Hexose → ADP + D-Hexose 6-phosphate | cytosol | 2.7.1.1, 2.7.1.2 | CP038020_1_1316 | -
rxn02043_c0: ITP:D-hexose 6-phosphotransferase | ITP + D-Hexose → IDP + D-Hexose 6-phosphate | cytosol | 2.7.1.1, 2.7.1.2 | CP038020_1_1316 | -
rxn02044_c0: dATP:D-hexose 6-phosphotransferase | dATP + D-Hexose → dADP + D-Hexose 6-phosphate | cytosol | 2.7.1.1, 2.7.1.2 | CP038020_1_1316 | -
rxn02057_c0: ATP:D-hexose 6-phosphotransferase | ATP + Sorbitol → H+ + ADP + Sorbitol 6-phosphate | cytosol | 2.7.1.1, 2.7.1.2 | CP038020_1_1316 | -
rxn02059_c0: ITP:D-hexose 6-phosphotransferase | ITP + Sorbitol → H+ + IDP + Sorbitol 6-phosphate | cytosol | 2.7.1.1, 2.7.1.2 | CP038020_1_1316 | -
rxn02060_c0: dATP:D-hexose 6-phosphotransferase | dATP + Sorbitol → H+ + dADP + Sorbitol 6-phosphate | cytosol | 2.7.1.1, 2.7.1.2 | CP038020_1_1316 | -
rxn02379_c0: alpha-D-Hexose 1-phosphate 1,6-phosphomutase | alpha-D-Hexose 1-phosphate ⇌ alpha-D-Hexose 6-phosphate | cytosol | 5.4.2.2 | CP038020_1_1358 | -
rxn15058_c0: ITP:D-glucose 6-phosphotransferase | ITP + ALPHA-D-GLUCOSE → H+ + IDP + 6-O-phosphonato-alpha-D-glucopyranose | cytosol | 2.7.1.1, 2.7.1.2 | CP038020_1_1316 | -
rxn15059_c0: ITP:D-glucose 6-phosphotransferase | beta-D-Glucose + ITP → H+ + IDP + beta-D-Glucose 6-phosphate | cytosol | 2.7.1.1, 2.7.1.2 | CP038020_1_1316 | -
rxn15081_c0: ATP:D-fructose 6-phosphotransferase | ATP + D-Fructose → H+ + ADP + 6-O-phosphonato-beta-D-fructofuranose | cytosol | 2.7.1.1, 2.7.1.2 | CP038020_1_1316 | -
rxn15084_c0: ITP:D-fructose 6-phosphotransferase | ITP + D-Fructose → H+ + IDP + 6-O-phosphonato-beta-D-fructofuranose | cytosol | 2.7.1.1, 2.7.1.2 | CP038020_1_1316 | -
rxn15115_c0: D-Ribose 1,5-phosphomutase | Ribose 1-phosphate ⇌ alpha-D-Ribose 5-phosphate | cytosol | 5.4.2.7 | CP038020_1_1358 or CP038020_1_1655 | -
rxn15148_c0: dATP:D-glucose 6-phosphotransferase | dATP + ALPHA-D-GLUCOSE → H+ + dADP + 6-O-phosphonato-alpha-D-glucopyranose | cytosol | 2.7.1.1, 2.7.1.2 | CP038020_1_1316 | -
rxn15149_c0: dATP:D-glucose 6-phosphotransferase | beta-D-Glucose + dATP → H+ + dADP + beta-D-Glucose 6-phosphate | cytosol | 2.7.1.1, 2.7.1.2 | CP038020_1_1316 | -
rxn15150_c0: dATP:D-fructose 6-phosphotransferase | D-Fructose + dATP → H+ + dADP + 6-O-phosphonato-beta-D-fructofuranose | cytosol | 2.7.1.1, 2.7.1.2 | CP038020_1_1316 | -
rxn15173_c0: ATP:D-mannose 6-phosphotransferase | ATP + ALPHA-D-MANNOSE → H+ + ADP + D-mannose-6-phosphate | cytosol | 2.7.1.1, 2.7.1.2 | CP038020_1_1316 | -
rxn15174_c0: ATP:D-mannose 6-phosphotransferase | ATP + beta-D-Mannose → H+ + ADP + D-mannose-6-phosphate | cytosol | 2.7.1.1, 2.7.1.2 | CP038020_1_1316 | -
rxn15175_c0: ITP:D-mannose 6-phosphotransferase | ITP + ALPHA-D-MANNOSE → H+ + IDP + D-mannose-6-phosphate | cytosol | 2.7.1.1, 2.7.1.2 | CP038020_1_1316 | -
rxn15176_c0: ITP:D-mannose 6-phosphotransferase | ITP + beta-D-Mannose → H+ + IDP + D-mannose-6-phosphate | cytosol | 2.7.1.1, 2.7.1.2 | CP038020_1_1316 | -
rxn15180_c0: dATP:D-mannose 6-phosphotransferase | dATP + ALPHA-D-MANNOSE → H+ + D-mannose-6-phosphate + dADP | cytosol | 2.7.1.1, 2.7.1.2 | CP038020_1_1316 | -
rxn15181_c0: dATP:D-mannose 6-phosphotransferase | dATP + beta-D-Mannose → H+ + D-mannose-6-phosphate + dADP | cytosol | 2.7.1.1, 2.7.1.2 | CP038020_1_1316 | -
rxn15249_c0: ATP:alpha-D-glucose 6-phosphotransferase | ATP + ALPHA-D-GLUCOSE → H+ + ADP + 6-O-phosphonato-alpha-D-glucopyranose | cytosol | 2.7.1.1, 2.7.1.2 | CP038020_1_1316 | -
rxn15284_c0: ATP:D-glucosamine 6-phosphotransferase | ATP + beta-D-Glucosamine → H+ + ADP + D-Glucosamine phosphate | cytosol | 2.7.1.1, 2.7.1.2 | CP038020_1_1316 | -
rxn15287_c0: ITP:D-glucosamine 6-phosphotransferase | ITP + beta-D-Glucosamine → H+ + IDP + D-Glucosamine phosphate | cytosol | 2.7.1.1, 2.7.1.2 | CP038020_1_1316 | -
rxn15288_c0: dATP:D-glucosamine 6-phosphotransferase | dATP + beta-D-Glucosamine → H+ + D-Glucosamine phosphate + dADP | cytosol | 2.7.1.1, 2.7.1.2 | CP038020_1_1316 | -
rxn15435_c0: ATP:D-fructose 6-phosphotransferase | ATP + FRUCTOSE → H+ + ADP + 6-O-phosphonato-beta-D-fructofuranose | cytosol | 2.7.1.1, 2.7.1.2 | CP038020_1_1316 | -

Genes: CP038020_1_1316, CP038020_1_1358, CP038020_1_1655